570508.6 (emmamglass/Bacterial_Pathogens_GENRE_Database): Methane metabolism
Organism: Helicobacter pylori P12
5 reactions and 6 genes.
The model file names no subsystems; reactions are grouped by the subsystem or pathway that their identifiers have in BiGG, VMH, KEGG or MetaCyc, so a group may be only a fragment of its pathway.
The model names genes by KEGG entries, such as rto:RTO_23720. These are probably homologs, not this organism's own genes.

1. 5,10-methylenetetrahydromethanopterin:glycine hydroxymethyltransferase (rxn15964_c), EC 2.1.2.-, 2.1.2.1
   H4MPT + L-Serine <=> 5,10-Methylenetetrahydromethanopterin + H2O + Glycine  (cytosol)
   Genes: rto:RTO_23720 or hpp:HPP12_0183

2. Formate dehydrogenase (NADP+) (rxn33750_c), EC 1.17.1.10, 1.2.1.43
   Formate + NADP => NADPH + CO2  (cytosol)
   Genes: geb:GM18_3695

3. Hydrogen:Coenzyme F420 Oxidoreductase (rxn06299_c), EC 1.12.98.1
   Coenzyme F420 + H2 + H+ <=> Reduced coenzyme F420  (cytosol)
   Genes: mpd:MCP_2410

4. Fructose-Bisphosphate Aldolase, Putative (rxn31335_c), EC 4.1.2.13
   Glycerone-phosphate + Glyceraldehyde3-phosphate <=> D-fructose-1,6-bisphosphate  (cytosol)
   Genes: hpp:HPP12_0173

5. Fructose-1,6-Bisphosphatase, Putative / D-Fructose-1,6-Bisphosphate 1-Phosphohydrolase, Putative / Fbpase, Putative (rxn31218_c), EC 3.1.3.11
   D-fructose-1,6-bisphosphate + H2O <=> Phosphate + D-fructose-6-phosphate  (cytosol)
   Genes: hpp:HPP12_1525